Cardiolipin Biosynthesis CL(13:0/15:0/16:0/i-24:0) (SMP0225915)

Organism: Homo sapiens
Category: Metabolite Pathway / Metabolic

Summary
Cardiolipin (CL) is an important component of the inner mitochondrial membrane where it constitutes about 20% of the total lipid composition. It is essential for the optimal function of numerous enzymes that are involved in mitochondrial energy metabolism (Wikipedia). Cardiolipin biosynthesis occurs mainly in the mitochondria, but there also exists an alternative synthesis route for CDP-diacylglycerol that takes place in the endoplasmic reticulum. This second route may supplement this pathway. All membrane-localized enzymes are coloured dark green in the image. First, dihydroxyacetone phosphate (or glycerone phosphate) from glycolysis is used by the cytosolic enzyme glycerol-3-phosphate dehydrogenase [NAD(+)] to synthesize sn-glycerol 3-phosphate. Second, the mitochondrial outer membrane enzyme glycerol-3-phosphate acyltransferase esterifies an acyl-group to the sn-1 position of sn-glycerol 3-phosphate to form 1-acyl-sn-glycerol 3-phosphate (lysophosphatidic acid or LPA). Third, the enzyme 1-acyl-sn-glycerol-3-phosphate acyltransferase converts LPA into phosphatidic acid (PA or 1,2-diacyl-sn-glycerol 3-phosphate) by esterifying an acyl-group to the sn-2 position of the glycerol backbone. PA is then transferred to the inner mitochondrial membrane to continue cardiolipin synthesis. Fourth, magnesium-dependent phosphatidate cytidylyltransferase catalyzes the conversion of PA into CDP-diacylglycerol. Fifth, CDP-diacylglycerol--glycerol-3-phosphate 3-phosphatidyltransferase synthesizes phosphatidylglycerophosphate (PGP). Sixth, phosphatidylglycerophosphatase and protein-tyrosine phosphatase dephosphorylates PGP to form phosphatidylglycerol (PG). Last, cardiolipin synthase catalyzes the synthesis of cardiolipin by transferring a phosphatidyl group from a second CDP-diacylglycerol to PG. It requires a divalent metal cation cofactor.

Proteins
Glycerol-3-phosphate dehydrogenase [NAD(+)], cytoplasmic (GPD1, P21695); 1-Acyl-sn-glycerol-3-phosphate acyltransferase epsilon (AGPAT5, Q9NUQ2); Phosphatidate cytidylyltransferase 2 (CDS2, O95674); CDP-diacylglycerol--glycerol-3-phosphate 3-phosphatidyltransferase, mitochondrial (PGS1, Q32NB8); Phosphatidylglycerophosphatase and protein-tyrosine phosphatase 1 (PTPMT1, Q8WUK0); Cardiolipin synthase (CRLS1, Q9UJA2); Glycerol-3-phosphate acyltransferase

Genes in the diagram
GPAM

Metabolites
Coenzyme A; Cytidine monophosphate; Cytidine triphosphate; Dihydroxyacetone phosphate; Glycerol 3-phosphate; Hydrogen Ion; NAD; NADH; Pentadecanoyl-CoA; PG(16:0/16:0); Phosphate; Pyrophosphate; Tridecanoyl-CoA; Water

Reactions among these elements
1. Dihydroxyacetone phosphate + NADH => Glycerol 3-phosphate + NAD; catalysed by Glycerol-3-phosphate dehydrogenase [NAD(+)], cytoplasmic (GPD1)

References
PMID 16678169, PMID 21173190, PMID 22409430, PMID 18238778, PMID 16460752, PMID 24549054, PMID 7772607, PMID 14702039, PMID 17974005